One subsystem of AGORA2 Escherichia coli 2722950, a genome-scale metabolic model of Escherichia coli 2722950, version 2.01: 39 reactions and 37 genes.

- CMP + 2 H+ + Plasmenylethanolamine <-> 1-Alkenyl-2-acylglycerol + CDP-ethanolamine(1-) in the cytosol. R07384, encoded by WP_000964131.1 or EC2722950_RS01705. MetaNetX MNXR17268.
- Ethanolamine -> Acetaldehyde + Ammonium in the cytosol. Ethanolamine ammonia-lyase (EC 4.3.1.7), encoded by (WP_001413652.1 or EC2722950_RS05380) or (EC2722950_RS05375 or WP_000372316.1) or (WP_000423742.1 or EC2722950_RS07550). Rhea 15316; KEGG R00749; MetaNetX MNXR97968.
- Ethanolamine + phosphate -> (2-Aminoethyl)phosphonate + Hydrogen peroxide in the cytosol. Ethanolamine phosphorylase (EC 4.99.1.-), encoded by EC2722950_RS19640. MetaNetX MNXR15609.
- Acetyl-CoA + D-Glucosamine 1-phosphate -> N-Acetyl-D-glucosamine 1-phosphate + CoA + H+ in the cytosol. glucosamine-1-phosphate N-acetyltransferase (EC 2.3.1.157), encoded by 1116121.3.4269_5_4.peg. MetaNetX MNXR2417.
- ATP + Ammonium + Undecaprenyl-diphospho-N-acetylmuramoyl-(N-acetylglucosamine)-L-alanyl-D-glutamyl-L-lysyl-D-alanyl-D-alanine -> ADP + H+ + phosphate + Undecaprenyl-diphospho-N-acetylmuramoyl-(N-acetylglucosamine)-L-alanyl-D-glutaminyl-L-lysyl-D-alanyl-D-alanine in the cytosol. glutamine synthetase (uaaAgld) (EC 6.3.1.2), encoded by EC2722950_RS22245. MetaNetX MNXR83019.
- 3-hydroxyadipyl-CoA + NAD+ -> 2 H+ + NADH + 3-Oxoadipyl-CoA in the cytosol. 3-hydroxybutyryl-CoA dehydrogenase (EC 1.1.1.157), no gene assigned.
- Glycerol 3-phosphate + fa6coa,Iso-C16:0 CoA Isohexadecanoyl-CoA <-> 1-hexadecanoyl-sn-glycerol 3-phosphate + CoA in the cytosol. Hexadecanoyl(palmitoyl)-glycerol-3-phosphate O-acyltransferase, encoded by (EC2722950_RS23100 or WP_001272796.1) or (EC2722950_RS07340 and EC2722950_RS18085). MetaNetX MNXR80496.
- D-Glucosamine 1-phosphate <-> D-Glucosamine 6-phosphate in the cytosol. phosphoglucosamine mutase (EC 5.4.2.10), encoded by 1116121.3.3697_3.peg. MetaNetX MNXR4183.
- Glycerol 3-phosphate + Stearoyl-CoA (n-C18:0CoA) -> 1-octadecanoyl-sn-glycerol 3-phosphate + CoA in the cytosol. Stearoyl-glycerol-3-phosphate O-acyltransferase, encoded by (WP_001272796.1 or EC2722950_RS23100) or (EC2722950_RS07340 and EC2722950_RS18085). MetaNetX MNXR92341.
- Glycerol 3-phosphate + Tetradecanoyl-CoA (n-C14:0CoA) <-> 1-tetradecanoyl-sn-glycerol 3-phosphate + CoA in the cytosol. Tetradecanoyl-CoA(myristoyl)-glycerol-3-phosphate O-acyltransferase, encoded by (EC2722950_RS23100 or WP_001272796.1) or (EC2722950_RS07340 and EC2722950_RS18085). MetaNetX MNXR28660.
- dTDP-4-dehydro-6-deoxy-alpha-D-glucose(2-) + L-glutamate -> 2-Oxoglutarate + dTDP-4-amino-4,6-dideoxy-D-galactose in the cytosol. dTDP-4-amino-4,6-dideoxy-D-glucose transaminase (EC 2.6.1.59), encoded by EC2722950_RS21865. MetaNetX MNXR76035.
- Acetyl-CoA + dTDP-4-amino-4,6-dideoxy-D-galactose -> CoA + dTDP-4-acetamido-4,6-dideoxy-D-galactose + H+ in the cytosol. dTDP-4-amino-4,6-dideoxy-D-glucose acetyltransferase (EC 2.3.1.210), encoded by EC2722950_RS21860. MetaNetX MNXR94268.
- dTDP-4-dehydro-6-deoxy-alpha-D-glucose(2-) -> dTDP-4-dehydro-6-deoxy-L-mannose(2-) in the cytosol. DTDP-4-Dehydrorhamnose 3, 5-Epimerase (EC 5.1.3.13), no gene assigned. MetaNetX MNXR74752.
- Myristoyllipoteichoic acid (n=24), linked, unsubstituted + 24 UDP-N-acetyl-alpha-D-glucosamine(2-) <-> 24 H+ + Myristoyllipoteichoic acid (n=24), linked, N-acetyl-D-glucosamine + 24 UDP in the cytosol. myristoyl-lipoteichoic acid synthesis (n=24), linked, N-acetylglucosamine substituted (EC 2.7.8.-), encoded by EC2722950_RS21830. MetaNetX MNXR67455.
- Palmitoyllipoteichoic acid (n=24), linked, unsubstituted + 24 UDP-N-acetyl-alpha-D-glucosamine(2-) <-> 24 H+ + Palmitoyllipoteichoic acid (n=24), linked, N-acetyl-D-glucosamine + 24 UDP in the cytosol. palmitoyl-lipoteichoic acid synthesis (n=24), linked, N-acetylglucosamine substituted (EC 2.7.8.-), encoded by EC2722950_RS21830. MetaNetX MNXR67454.
- Stearoyllipoteichoic acid (n=24), linked, unsubstituted + 24 UDP-N-acetyl-alpha-D-glucosamine(2-) <-> 24 H+ + Stearoyllipoteichoic acid (n=24), linked, N-acetyl-D-glucosamine + 24 UDP in the cytosol. stearoyl-lipoteichoic acid synthesis (n=24), linked, N-acetylglucosamine substituted (EC 2.7.8.-), encoded by EC2722950_RS21830. MetaNetX MNXR67456.
- Anteisopentadecanoyllipoteichoic acid (n=24), linked, unsubstituted + 24 UDP-N-acetyl-alpha-D-glucosamine(2-) <-> Anteisopentadecanoyllipoteichoic acid (n=24), linked, N-acetyl-D-glucosamine + 24 H+ + 24 UDP in the cytosol. anteisopentadecanoyl-lipoteichoic acid synthesis (n=24), linked, N-acetylglucosamine substituted (EC 2.7.8.-), encoded by EC2722950_RS21830. MetaNetX MNXR67461.
- Anteisoheptadecanoyllipoteichoic acid (n=24), linked, unsubstituted + 24 UDP-N-acetyl-alpha-D-glucosamine(2-) <-> Anteisoheptadecanoyllipoteichoic acid (n=24), linked, N-acetyl-D-glucosamine + 24 H+ + 24 UDP in the cytosol. anteisoheptadecanoyl-lipoteichoic acid synthesis (n=24), linked, N-acetylglucosamine substituted (EC 2.7.8.-), encoded by EC2722950_RS21830. MetaNetX MNXR67458.
- Isotetradecanoyllipoteichoic acid (n=24), linked, unsubstituted + 24 UDP-N-acetyl-alpha-D-glucosamine(2-) <-> 24 H+ + Isotetradecanoyllipoteichoic acid (n=24), linked, N-acetyl-D-glucosamine + 24 UDP in the cytosol. isotetradecanoyl-lipoteichoic acid synthesis (n=24), linked, N-acetylglucosamine substituted (EC 2.7.8.-), encoded by EC2722950_RS21830. MetaNetX MNXR67459.
- Isopentadecanoyllipoteichoic acid (n=24), linked, unsubstituted + 24 UDP-N-acetyl-alpha-D-glucosamine(2-) <-> 24 H+ + Isopentadecanoyllipoteichoic acid (n=24), linked, N-acetyl-D-glucosamine + 24 UDP in the cytosol. isopentadecanoyl-lipoteichoic acid synthesis (n=24), linked, N-acetylglucosamine substituted (EC 2.7.8.-), encoded by EC2722950_RS21830. MetaNetX MNXR67460.
- Isohexadecanoyllipoteichoic acid (n=24), linked, unsubstituted + 24 UDP-N-acetyl-alpha-D-glucosamine(2-) <-> 24 H+ + Isohexadecanoyllipoteichoic acid (n=24), linked, N-acetyl-D-glucosamine + 24 UDP in the cytosol. isohexadecanoyl-lipoteichoic acid synthesis (n=24), linked, N-acetylglucosamine substituted (EC 2.7.8.-), encoded by EC2722950_RS21830. MetaNetX MNXR67462.
- Isoheptadecanoyllipoteichoic acid (n=24), linked, unsubstituted + 24 UDP-N-acetyl-alpha-D-glucosamine(2-) <-> 24 H+ + Isoheptadecanoyllipoteichoic acid (n=24), linked, N-acetyl-D-glucosamine + 24 UDP in the cytosol. isoheptadecanoyl-lipoteichoic acid synthesis (n=24), linked, N-acetylglucosamine substituted (EC 2.7.8.-), encoded by EC2722950_RS21830. MetaNetX MNXR67457.
- H+ + NADPH + UDP-N-acetyl-3-O-(1-carboxyvinyl)-D-glucosamine -> NADP+ + UDP-N-acetylmuramate in the cytosol. UDP-N-acetylenolpyruvoylglucosamine reductase (EC 1.1.1.158), encoded by EC2722950_RS01320 or WP_001016699.1. MetaNetX MNXR55988.
- L-alanine + ATP + UDP-N-acetylmuramate -> ADP + H+ + phosphate + UDP-N-acetylmuramoyl-L-alanine in the cytosol. UDP-N-acetylmuramoyl-L-alanine synthetase (EC 6.3.2.8), encoded by EC2722950_RS01725 or (WP_000919231.1 or WP_000044843.1). MetaNetX MNXR55986.
- ATP + D-Glutamate + UDP-N-acetylmuramoyl-L-alanine -> ADP + H+ + phosphate + UDP-N-acetylmuramoyl-L-alanyl-D-glutamate in the cytosol. UDP-N-acetylmuramoyl-L-alanyl-D-glutamate synthetase (EC 6.3.2.9), encoded by EC2722950_RS01710. MetaNetX MNXR5205.
- ATP + L-lysine + UDP-N-acetylmuramoyl-L-alanyl-D-glutamate <-> ADP + H+ + phosphate + UDP-N-acetylmuramoyl-L-alanyl-alpha-D-glutamyl-L-lysine in the cytosol. UDP-N-acetylmuramoyl-L-alanyl-D-glutamate:L-lysine ligase, encoded by EC2722950_RS16735 or WP_000192748.1.
- meso-2,6-Diaminoheptanedioate + ATP + UDP-N-acetylmuramoyl-L-alanyl-D-glutamate -> ADP + H+ + phosphate + UDP-N-acetylmuramoyl-L-alanyl-D-gamma-glutamyl-meso-2,6-diaminopimelate in the cytosol. UDP-N-acetylmuramoyl-L-alanyl-D-glutamyl-meso-2,6-diaminopimelate synthetase (EC 6.3.2.13), encoded by EC2722950_RS01695. MetaNetX MNXR5186.
- D-Alanyl-D-alanine + ATP + UDP-N-acetylmuramoyl-L-alanyl-D-gamma-glutamyl-meso-2,6-diaminopimelate -> ADP + H+ + phosphate + UDP-N-acetylmuramoyl-L-alanyl-D-glutamyl-meso-2,6-diaminopimeloyl-D-alanyl-D-alanine in the cytosol. UDP-N-acetylmuramoyl-L-alanyl-D-glutamyl-meso-2,6-diaminopimeloyl-D-alanyl-D-alanine synthetase (EC 6.3.2.15), no gene assigned. MetaNetX MNXR5251.
- Undecaprenyl phosphate + UDP-N-acetylmuramoyl-L-alanyl-D-glutamyl-meso-2,6-diaminopimeloyl-D-alanyl-D-alanine -> Undecaprenyl-diphospho-N-acetylmuramoyl-L-alanyl-D-glutamyl-meso-2,6-diaminopimeloyl-D-alanyl-D-alanine + UMP in the cytosol. phospho-N-acetylmuramoyl-pentapeptide-transferase (meso-2,6-diaminopimelate) (EC 2.7.8.13), encoded by WP_000964131.1 or EC2722950_RS01705. MetaNetX MNXR4101.
- UDP-N-acetyl-alpha-D-glucosamine(2-) + Undecaprenyl-diphospho-N-acetylmuramoyl-L-alanyl-D-glutamyl-meso-2,6-diaminopimeloyl-D-alanyl-D-alanine -> H+ + Undecaprenyl-diphospho-N-acetylmuramoyl-(N-acetylglucosamine)-L-ala-D-glu-meso-2,6-diaminopimeloyl-D-ala-D-ala + UDP in the cytosol. UDP-N-acetylglucosamine-N-acetylmuramyl-(pentapeptide)pyrophosphoryl-undecaprenol N-acetylglucosamine transferase (EC 2.4.1.227), encoded by EC2722950_RS01720 or WP_000016560.1. MetaNetX MNXR55985.
- ATP + Ammonium + Undecaprenyl-diphospho-N-acetylmuramoyl-(N-acetylglucosamine)-L-ala-D-glu-meso-2,6-diaminopimeloyl-D-ala-D-ala -> ADP + H+ + phosphate + Undecaprenyl-diphospho-N-acetylmuramoyl-(N-acetylglucosamine)-L-alanyl-D-glutaminyl-meso-2,6-diaminopimeloyl-D-alanyl-D-alanine in the cytosol. glutamine synthetase (uaagmda) (EC 6.3.1.2), encoded by EC2722950_RS22245. MetaNetX MNXR83021.
- Peptidoglycan polymer (n-1 subunits) + H+ + Undecaprenyl-diphospho-N-acetylmuramoyl-(N-acetylglucosamine)-L-ala-D-glu-meso-2,6-diaminopimeloyl-D-ala-D-ala -> Peptidoglycan polymer (n subunits) + CO2 + Undecaprenyl diphosphate in the cytosol. Peptidoglycan subunit synthesis, encoded by EC2722950_RS19775 or EC2722950_RS02030. MetaNetX MNXR67415.
- H2O + Undecaprenyl diphosphate -> H+ + phosphate + Undecaprenyl phosphate in the cytosol. undecaprenyl-diphosphatase (EC 3.6.1.27), encoded by WP_001281927.1 or WP_001295291.1 or EC2722950_RS18075. MetaNetX MNXR55989.
- UDP-N-acetyl-alpha-D-glucosamine(2-) + Undecaprenyl phosphate -> UMP + Undecaprenyl diphospho N-acetyl-glucosamine in the cytosol. UDP-N-acetylglucosamine:undecaprenylphosphate N-acetylglucosamine -1-phosphate transferase (EC 2.7.8.33), encoded by EC2722950_RS21830. MetaNetX MNXR81467.
- UDP-N-acetylmuramoyl-L-alanyl-gamma-D-glutamyl-L-lysyl-D-alanyl-D-alanine + Undecaprenyl phosphate -> Undecaprenyl-diphospho-N-acetylmuramoyl-L-alanyl-gamma-D-glutamyl-L-lysyl-D-alanyl-D-alanine + UMP in the cytosol. phospho-N-acetylmuramoyl-pentapeptide-transferase (gamma-glutamate) (EC 2.7.8.13), encoded by WP_000964131.1 or EC2722950_RS01705. MetaNetX MNXR55822.
- Undecaprenyl-diphospho-N-acetylmuramoyl-L-alanyl-gamma-D-glutamyl-L-lysyl-D-alanyl-D-alanine + UDP-N-acetyl-alpha-D-glucosamine(2-) -> H+ + Undecaprenyl-diphospho-N-acetylmuramoyl-(N-acetylglucosamine)-L-alanyl-gamma-D-glutamyl-L-lysyl-D-alanyl-D-alanine + UDP in the cytosol. UDP-N-acetylglucosamine-N-acetylmuramyl-(pentapeptide)pyrophosphoryl-undecaprenol N-acetylglucosamine transferase (EC 2.4.1.227), encoded by EC2722950_RS01720 or WP_000016560.1. MetaNetX MNXR55984.
- ATP + Ammonium + Undecaprenyl-diphospho-N-acetylmuramoyl-(N-acetylglucosamine)-L-alanyl-gamma-D-glutamyl-L-lysyl-D-alanyl-D-alanine -> ADP + H+ + phosphate + Undecaprenyl-diphospho-N-acetylmuramoyl-(N-acetylglucosamine)-L-alanyl-D-isoglutaminyl-L-lysyl-D-alanyl-D-alanine in the cytosol. glutamine synthetase (uaaGgla) (EC 6.3.1.2), encoded by EC2722950_RS22245. MetaNetX MNXR83020.
- Farnesyl diphosphate + 8 Isopentenyl diphosphate -> 8 Diphosphate + Undecaprenyl diphosphate in the cytosol. Undecaprenyl diphosphate synthase (EC 2.5.1.31), encoded by EC2722950_RS02165. MetaNetX MNXR55990.
- 2-Octaprenyl-6-methoxy-1,4-benzoquinone + S-Adenosyl-L-methionine -> 2-Octaprenyl-3-methyl-6-methoxy-1,4-benzoquinone + S-Adenosyl-L-homocysteine + H+ in the cytosol. URFGTT (EC 2.1.1.-), encoded by 1116121.3.4361_13.peg. MetaNetX MNXR56039.

Genes: EC2722950_RS21830, EC2722950_RS16735, WP_000192748.1, WP_000964131.1, EC2722950_RS01705, WP_001413652.1, EC2722950_RS05380, EC2722950_RS05375, WP_000372316.1, WP_000423742.1, EC2722950_RS07550, EC2722950_RS19640, 1116121.3.4269_5_4.peg, EC2722950_RS22245, EC2722950_RS23100, WP_001272796.1, EC2722950_RS07340, EC2722950_RS18085, EC2722950_RS19775, EC2722950_RS02030, 1116121.3.3697_3.peg, EC2722950_RS21860, EC2722950_RS21865, EC2722950_RS01695, EC2722950_RS01720, WP_000016560.1, EC2722950_RS01710, EC2722950_RS01725, WP_000919231.1, WP_000044843.1, EC2722950_RS01320, WP_001016699.1, WP_001281927.1, WP_001295291.1, EC2722950_RS18075, EC2722950_RS02165, 1116121.3.4361_13.peg

Subsystem: Cell wall biosynthesis